2-Acyl-sn-glycero-3-phosphoethanolamine (N-C14:0) metabolism (SMP0697497)

Organism: Cedecea davisae DSM 4568
Category: Metabolite Pathway / Metabolic
Propagated by homology from SMP0653515

Summary
The metabolism of 1-Acyl-sn-glycero-3-phosphoethanolamine compounds represents a tightly coordinated sequence of biosynthetic and degradative processes that connect lipid metabolism with central carbon pathways such as glycolysis. The pathway typically begins with the formation of glycerol 3-phosphate, generated through the NADPH-dependent reduction of dihydroxyacetone phosphate (DHAP) by glycerol-3-phosphate dehydrogenase, linking the lipid pathway to glycolytic intermediates. This glycerol 3-phosphate then serves as a foundational scaffold for phospholipid biosynthesis. In the first acylation step, glycerol-3-phosphate acyltransferase transfers an acyl group from a corresponding acyl-CoA (such as lauroyl-, myristoyl-, or palmitoyl-CoA) to the sn-1 position, producing a lysophosphatidic acid (LysoPA) species. A second acyl chain, typically unsaturated, is added at the sn-2 position by 1-acylglycerol-3-phosphate O-acyltransferase, forming a fully acylated phosphatidic acid (PA). This PA is then activated by CDP-diglyceride synthetase using cytidine triphosphate (CTP) to yield CDP-diacylglycerol (CDP-DG), a key intermediate in the biosynthesis of phospholipids. Through the action of phosphatidylserine synthase, L-serine is incorporated to form phosphatidylserine (PS), which is subsequently decarboxylated by phosphatidylserine decarboxylase to produce phosphatidylethanolamine (PE). This PE can then undergo N-acylation of its ethanolamine headgroup, catalyzed by phospholipase A1, which transfers an additional acyl group (often saturated) from an acyl-CoA to form 1-Acyl-sn-glycero-3-phosphoethanolamine (N-acyl-PE). At this point, the N-acyl-PE molecule may function as a membrane-associated signaling or structural lipid. However, it can also be routed back into central metabolism. Glycerophosphoryl diester phosphodiesterase hydrolyzes the compound to yield 1-acyl-sn-glycerol 3-phosphate, ethanolamine, and a proton. The liberated ethanolamine is further catabolized by ethanolamine ammonia-lyase, which converts it into acetaldehyde and ammonia. Acetaldehyde is then oxidized by acetaldehyde dehydrogenase in the presence of NAD⁺ and Coenzyme A to form acetyl-CoA, a core metabolic intermediate that feeds directly into the TCA cycle or glycolysis via the acetyl-CoA.